One subsystem of Lactobacillus paracasei strain B3 (Tjmoutinho/Lactobacillus), a genome-scale metabolic model of Lacticaseibacillus paracasei: 52 reactions and 39 genes.
The model file names no subsystems; reactions are grouped by the subsystem or pathway that their identifiers have in BiGG, VMH, KEGG or MetaCyc, so a group may be only a fragment of its pathway.

- H2O + ATP → ADP + Phosphate + H+ in the cytosol. ATP phosphohydrolase (protein-secreting) (EC 3.6.1.15, 3.6.1.3, 3.6.1.5), encoded by 1597_._134_._peg_._2232 or 1597_._134_._peg_._661.
- H2O + Guanosine 3',5'-bis(diphosphate) → PPi + GDP in the cytosol. guanosine-3',5'-bis(diphosphate) 3'-diphosphohydrolase (EC 3.1.7.2), encoded by 1597_._134_._peg_._3287.
- ATP + AMP + H+ ⇌ 2 ADP in the cytosol. ATP:AMP phosphotransferase (EC 2.7.4.3), encoded by 1597_._134_._peg_._1057.
- GTP + trdrd → H2O + dGTP + trdox in the cytosol. 2'-Deoxyguanosine 5'-triphosphate:oxydized-thioredoxin 2'-oxidoreductase (EC 1.17.4.2), encoded by 1597_._134_._peg_._3020.
- ATP + dGDP ⇌ ADP + dGTP in the cytosol. ATP:dGDP phosphotransferase (EC 2.7.4.6), encoded by 1597_._134_._peg_._484.
- ATP + Deoxyguanosine ⇌ ADP + H+ + dGMP in the cytosol. ATP:deoxyguanosine 5'-phosphotransferase (EC 2.7.1.113), encoded by (1597_._134_._peg_._2783 and 1597_._134_._peg_._2783) or 1597_._134_._peg_._2783.
- ATP + H+ + dGMP ⇌ ADP + dGDP in the cytosol. ATP:(d)GMP phosphotransferase (EC 2.7.4.12, 2.7.4.8), encoded by 1597_._134_._peg_._273 or 1597_._134_._peg_._273.
- H2O + L-Glutamine + PRPP → PPi + L-Glutamate + H+ + 5-Phosphoribosylamine in the cytosol. 5-phosphoribosylamine:diphosphate phospho-alpha-D-ribosyltransferase (glutamate-amidating) (EC 2.4.2.14), encoded by 1597_._134_._peg_._147 or 1597_._134_._peg_._2023.
- ATP + Glycine + 5-Phosphoribosylamine → ADP + Phosphate + H+ + GAR in the cytosol. 5-Phospho-D-ribosylamine:glycine ligase (ADP-forming) (EC 6.3.4.13), encoded by 1597_._134_._peg_._151.
- 10-Formyltetrahydrofolate + GAR ⇌ H+ + Tetrahydrofolate + N-Formyl-GAR in the cytosol. 10-Formyltetrahydrofolate:5'-phosphoribosylglycinamide formyltransferase (EC 2.1.2.2), encoded by 1597_._134_._peg_._149 or 1597_._134_._peg_._149.
- 10-Formyltetrahydrofolate + AICAR ⇌ Tetrahydrofolate + FAICAR in the cytosol. 10-Formyltetrahydrofolate:5'-phosphoribosyl-5-amino-4-imidazolecarboxamide formyltransferase (EC 2.1.2.3), encoded by 1597_._134_._peg_._150 and 1597_._134_._peg_._150.
- H2O + IMP ⇌ FAICAR in the cytosol. IMP 1,2-hydrolase (decyclizing) (EC 2.1.2.3, 3.5.4.10), encoded by 1597_._134_._peg_._150 and 1597_._134_._peg_._150.
- H2O + ATP + L-Glutamine + N-Formyl-GAR → ADP + Phosphate + L-Glutamate + H+ + 5'-Phosphoribosylformylglycinamidine in the cytosol. 5'-Phosphoribosylformylglycinamide:L-glutamine amido-ligase (ADP-forming) (EC 6.3.5.3), encoded by 1597_._134_._peg_._144 and 1597_._134_._peg_._145 and 1597_._134_._peg_._146.
- ATP + 5'-Phosphoribosylformylglycinamidine ⇌ ADP + Phosphate + H+ + AIR in the cytosol. 2-(Formamido)-N1-(5-phosphoribosyl)acetamidine cyclo-ligase (ADP-forming) (EC 6.3.3.1), encoded by 1597_._134_._peg_._148 or 1597_._134_._peg_._148.
- ATP + GDP ⇌ ADP + GTP in the cytosol. ATP:GDP phosphotransferase (EC 2.7.4.6), encoded by 1597_._134_._peg_._484.
- Phosphate + Guanosine ⇌ Guanine + Ribose 1-phosphate in the cytosol. guanosine:phosphate alpha-D-ribosyltransferase (EC 2.4.2.1, 2.4.2.15), encoded by 1597_._134_._peg_._1789.
- PRPP + Guanine → PPi + H+ + GMP in the cytosol. GMP:diphosphate 5-phospho-alpha-D-ribosyltransferase (EC 2.4.2.22, 2.4.2.7, 2.4.2.8), encoded by 1597_._134_._peg_._2334.
- NADPH + 2 H+ + GMP → NADP + NH3 + IMP in the cytosol. inosine-5'-phosphate:NADP+ oxidoreductase (aminating) (EC 1.6.6.8, 1.7.1.7), encoded by 1597_._134_._peg_._1244.
- GTP + L-Aspartate + IMP → Phosphate + GDP + 2 H+ + Adenylosuccinate in the cytosol. IMP:L-aspartate ligase (GDP-forming) (EC 6.3.4.4), encoded by 1597_._134_._peg_._1683.
- Adenylosuccinate ⇌ AMP + Fumarate in the cytosol. N6-(1,2-dicarboxyethyl)AMP AMP-lyase (fumarate-forming) (EC 4.3.2.2), encoded by 1597_._134_._peg_._2691 or 1597_._134_._peg_._2691.
- SAICAR ⇌ H+ + Fumarate + AICAR in the cytosol. 1-(5'-Phosphoribosyl)-5-amino-4-(N-succinocarboxamide)-imidazole AMP-lyase (EC 4.3.2.2), encoded by 1597_._134_._peg_._2691 or 1597_._134_._peg_._2691.
- H2O + NAD + IMP ⇌ NADH + H+ + XMP in the cytosol. IMP:NAD+ oxidoreductase (EC 1.1.1.205), encoded by 1597_._134_._peg_._3123.
- ATP + H+ + GMP ⇌ ADP + GDP in the cytosol. ATP:GMP phosphotransferase (EC 2.7.4.8), encoded by 1597_._134_._peg_._273 or 1597_._134_._peg_._273.
- Phosphate + Deoxyguanosine ⇌ Guanine + deoxyribose-1-phosphate in the cytosol. Deoxyguanosine:orthophosphate ribosyltransferase (EC 2.4.2.1, 2.4.2.4), encoded by 1597_._134_._peg_._1789.
- H2O + H+ + Guanine → NH3 + XAN in the cytosol. Guanine aminohydrolase (EC 3.5.4.3), encoded by 1597_._134_._peg_._2711 or 1597_._134_._peg_._2506.
- PRPP + XAN → PPi + H+ + XMP in the cytosol. XMP:pyrophosphate phosphoribosyltransferase (EC 2.4.2.22, 2.4.2.8), encoded by 1597_._134_._peg_._2334 or 1597_._134_._peg_._2688.
- Phosphate + Xanthosine ⇌ XAN + Ribose 1-phosphate in the cytosol. Xanthosine:orthophosphate ribosyltransferase (EC 2.4.2.-, 2.4.2.1), encoded by 1597_._134_._peg_._1789.
- Phosphate + Inosine ⇌ HYXN + Ribose 1-phosphate in the cytosol. inosine:phosphate alpha-D-ribosyltransferase (EC 2.4.2.1, 2.4.2.15), encoded by 1597_._134_._peg_._1789.
- PRPP + HYXN → PPi + H+ + IMP in the cytosol. IMP:diphosphate phospho-D-ribosyltransferase (EC 2.4.2.8), encoded by 1597_._134_._peg_._2334.
- Phosphate + Deoxyinosine ⇌ HYXN + deoxyribose-1-phosphate in the cytosol. Deoxyinosine:orthophosphate ribosyltransferase (EC 2.4.2.1, 2.4.2.4), encoded by 1597_._134_._peg_._1789.
- Phosphate + Deoxyadenosine ⇌ Adenine + deoxyribose-1-phosphate in the cytosol. Deoxyadenosine:orthophosphate ribosyltransferase (EC 2.4.2.1), encoded by 1597_._134_._peg_._1789.
- PRPP + Adenine → PPi + AMP + H+ in the cytosol. AMP:diphosphate phospho-D-ribosyltransferase (EC 2.4.2.7, 2.4.2.8), encoded by 1597_._134_._peg_._346.
- Phosphate + Adenosine ⇌ Adenine + Ribose 1-phosphate in the cytosol. Adenosine:phosphate alpha-D-ribosyltransferase (EC 2.4.2.1), encoded by 1597_._134_._peg_._1789.
- Phosphate + Urate-3-ribonucleoside ⇌ Urate + Ribose 1-phosphate in the cytosol. urate-3-ribonucleoside:phosphate D-ribosyltransferase (EC 2.4.2.16), encoded by 1597_._134_._peg_._2505.
- ATP + L-Aspartate + 5'-Phosphoribosyl-4-carboxy-5-aminoimidazole → ADP + Phosphate + H+ + SAICAR in the cytosol. 1-(5-Phosphoribosyl)-5-amino-4-carboxyimidazole:L-aspartate ligase (ADP-forming) (EC 6.3.2.6), encoded by 1597_._134_._peg_._143 or 1597_._134_._peg_._148.
- ATP + IDP ⇌ ADP + ITP in the cytosol. ATP:IDP phosphotransferase (EC 2.7.4.6), encoded by 1597_._134_._peg_._484.
- H2O + ADPribose → AMP + 2 H+ + ribose-5-phosphate in the cytosol. ADPribose ribophosphohydrolase (EC 3.6.1.-, 3.6.1.13, 3.6.1.21), encoded by 1597_._134_._peg_._1848 or 1597_._134_._peg_._3189.
- ATP + Deoxyadenosine ⇌ ADP + H+ + dAMP in the cytosol. ATP:deoxyadenosine 5'-phosphotransferase (EC 2.7.1.76), encoded by 1597_._134_._peg_._2783 and 1597_._134_._peg_._2783.
- ATP + H+ + dAMP ⇌ ADP + dADP in the cytosol. ATP:dAMP phosphotransferase (EC 2.7.4.11, 2.7.4.3), encoded by 1597_._134_._peg_._1057.
- ATP + dADP ⇌ ADP + dATP in the cytosol. ATP:dADP phosphotransferase (EC 2.7.4.6), encoded by 1597_._134_._peg_._484.
- ADP + trdrd → H2O + dADP + trdox in the cytosol. 2'-Deoxyadenosine 5'-diphosphate:oxidized-thioredoxin 2'-oxidoreductase (EC 1.17.4.1), encoded by 1597_._134_._peg_._3222 and 1597_._134_._peg_._3223 and 1597_._134_._peg_._475.
- ATP + GTP ⇌ AMP + 2 H+ + Guanosine 5'-triphosphate,3'-diphosphate in the cytosol. ATP:GTP 3'-diphosphotransferase (EC 2.7.6.5), encoded by 1597_._134_._peg_._3287 or 1597_._134_._peg_._1235.
- ATP → PPi + H+ + cAMP in the cytosol. ATP diphosphate-lyase (cyclizing; 3',5'-cyclic-AMP-forming) (EC 4.6.1.1), encoded by 1597_._134_._peg_._1234 or 1597_._134_._peg_._1234.
- H2O + 2',3'-Cyclic AMP → H+ + 3'-AMP in the cytosol. 2',3'-Cyclic AMP 3'-nucleotidohydrolase (EC 3.1.4.16), encoded by 1597_._134_._peg_._1922.
- H2O + 2',3'-Cyclic GMP → H+ + Gp in the cytosol. 2',3'-Cyclic GMP 3'-nucleotidohydrolase (EC 3.1.4.16), encoded by 1597_._134_._peg_._1922.
- ATP + Adenosine ⇌ ADP + AMP + H+ in the cytosol. ATP:adenosine 5'-phosphotransferase (EC 2.7.1.20, 2.7.1.74), encoded by 1597_._134_._peg_._192.
- GDP + trdrd → H2O + dGDP + trdox in the cytosol. 2'-Deoxyguanosine 5'-diphosphate:oxidized-thioredoxin 2'-oxidoreductase (EC 1.17.4.1), encoded by 1597_._134_._peg_._3222 and 1597_._134_._peg_._3223 and 1597_._134_._peg_._475.
- H2O + 5-Hydroxyisourate → H+ + 5-Hydroxy-2-oxo-4-ureido-2,5-dihydro-1H-imidazole-5-carboxylate in the cytosol. 5-Hydroxyisourate amidohydrolase (EC 3.5.2.17), encoded by 1597_._134_._peg_._3206.
- 5-Hydroxy-2-oxo-4-ureido-2,5-dihydro-1H-imidazole-5-carboxylate → CO2 + (R)-Allantoin in the cytosol. rxn04457, no gene assigned.
- H2O + H+ + Deoxyadenosine → NH3 + Deoxyinosine in the cytosol. Deoxyadenosine aminohydrolase (EC 3.5.4.4), encoded by 1597_._134_._peg_._2506.
- H2O + H+ + Adenosine → NH3 + Inosine in the cytosol. Adenosine aminohydrolase (EC 3.5.4.4), encoded by 1597_._134_._peg_._2506.
- ATP + trdrd → H2O + dATP + trdox in the cytosol. 2'-Deoxyadenosine 5'-triphosphate:oxydized-thioredoxin 2'-oxidoreductase (EC 1.17.4.2), encoded by 1597_._134_._peg_._3020.

Genes: 1597_._134_._peg_._2334, 1597_._134_._peg_._2232, 1597_._134_._peg_._661, 1597_._134_._peg_._1789, 1597_._134_._peg_._2691, 1597_._134_._peg_._3287, 1597_._134_._peg_._1244, 1597_._134_._peg_._1057, 1597_._134_._peg_._3020, 1597_._134_._peg_._2783, 1597_._134_._peg_._346, 1597_._134_._peg_._147, 1597_._134_._peg_._2023, 1597_._134_._peg_._484, 1597_._134_._peg_._1683, 1597_._134_._peg_._273, 1597_._134_._peg_._143, 1597_._134_._peg_._148, 1597_._134_._peg_._2688, 1597_._134_._peg_._150, 1597_._134_._peg_._1848, 1597_._134_._peg_._3189, 1597_._134_._peg_._151, 1597_._134_._peg_._2505, 1597_._134_._peg_._3222, 1597_._134_._peg_._3223, 1597_._134_._peg_._475, 1597_._134_._peg_._1235, 1597_._134_._peg_._1234, 1597_._134_._peg_._1922, 1597_._134_._peg_._3123, 1597_._134_._peg_._144, 1597_._134_._peg_._145, 1597_._134_._peg_._146, 1597_._134_._peg_._192, 1597_._134_._peg_._3206, 1597_._134_._peg_._2711, 1597_._134_._peg_._2506, 1597_._134_._peg_._149

Subsystem: Purine metabolism